One subsystem of Phenylobacterium-zucineum (paromita98/RECONSTRUCTION-OF-GENOME-SCALE-METABOLIC-MODEL), a genome-scale metabolic model of Phenylobacterium zucineum: 3 reactions and 2 genes.

1. L-tyrosine carboxy-lyase (tyramine-forming), EC 4.1.1.28, 4.1.1.25
   H+ + L-Tyrosine => CO2 + Tyramine  (cytosol)
   Genes: NC_011144_1_765950_764532

2. 3,4-Dihydroxy-L-phenylalanine:2-oxoglutarate aminotransferase, EC 2.6.1.49
   2-Oxoglutarate + L-Dopa <=> L-Glutamate + 3-(3,4-Dihydroxyphenyl)pyruvate  (cytosol)
   Genes: NC_011144_1_2827533_2826115

3. 3,4-Dihydroxy-L-phenylalanine carboxy-lyase, EC 4.1.1.28, 4.1.1.25
   H+ + L-Dopa => CO2 + Dopamine  (cytosol)
   Genes: NC_011144_1_765950_764532

Genes: NC_011144_1_765950_764532, NC_011144_1_2827533_2826115

Subsystem: (S)-reticuline biosynthesis II